One subsystem of EMBL GEMs Corynebacterium halotolerans 307 CHAL, a genome-scale metabolic model of Corynebacterium halotolerans 307 CHAL: 3 reactions and 6 genes.
The model file names no subsystems; reactions are grouped by the subsystem or pathway that their identifiers have in BiGG, VMH, KEGG or MetaCyc, so a group may be only a fragment of its pathway.

1. Fatty acid  CoA ligase  hexadecanoate, EC 6.2.1.3
   ATP + CoA + Hexadecanoate (n-C16:0) -> AMP + Palmitoyl-CoA (n-C16:0CoA) + Diphosphate  (cytosol)
   Genes: WP_048739975.1 or WP_048740324.1 or WP_048742115.1 or WP_048742780.1 or WP_053088056.1 or WP_082144597.1

2. Fatty acid  CoA ligase  hexadecenoate
   ATP + CoA + Hexadecenoate (n-C16:1) -> AMP + Hexadecenoyl-CoA (n-C16:1CoA) + Diphosphate  (cytosol)
   Genes: WP_048739975.1 or WP_048742780.1 or WP_053088056.1 or WP_082144597.1

3. Fatty acid  CoA ligase  octadecenoate
   ATP + CoA + Octadecenoate (n-C18:1) -> AMP + Octadecenoyl-CoA (n-C18:1CoA) + Diphosphate  (cytosol)
   Genes: WP_048739975.1 or WP_048742780.1 or WP_053088056.1 or WP_082144597.1

Subsystem: Fatty acid activation